A KEGG organism pathway
Organism: Corynebacterium pseudotuberculosis C231 (Prokaryotes > Bacteria > Actinomycetota > Corynebacterium)
The steps and any description are KEGG's general ones. This genome's genes are matched to them by orthology.

Reactions
* GM4 => Galactosylceramide. Galactosylceramide + N-Acetylneuraminate <=> GM4 + H2O (R04018, EC 3.2.1.18). Catalysed by sialidase-1: CPC231_01970.
* GM3 => Lactosylceramide. Lactosylceramide + N-Acetylneuraminate <=> GM3 + H2O (R03491, EC 3.2.1.18). Catalysed by sialidase-1: CPC231_01970.

Name of this pathway: Sphingolipid metabolism - Corynebacterium pseudotuberculosis C231
KEGG pathway cpq00600
Class: Metabolism > Lipid metabolism
